Pathway: Biosynthesis of secondary metabolites - Halalkaliarchaeum sp. AArc-CO (part 2 of 2)
KEGG pathway haaa01110
Organism: Halalkaliarchaeum sp. AArc-CO (Prokaryotes > Archaea > Methanobacteriota > Halalkaliarchaeum)
Genes are placed on KEGG's reference pathway by orthology. The organism may not use every step.

Further reactions
* 5-Amino-6-(1-D-ribitylamino)uracil + L-3,4-Dihydroxybutan-2-one 4-phosphate <=> 6,7-Dimethyl-8-(D-ribityl)lumazine. 5-Amino-6-(1-D-ribitylamino)uracil + L-3,4-Dihydroxybutan-2-one 4-phosphate <=> 6,7-Dimethyl-8-(D-ribityl)lumazine + 2 H2O + Orthophosphate (R04457, EC 2.5.1.78). Catalysed by 6,7-dimethyl-8-ribityllumazine synthase: ribH (AArcCO_2278).
* 6,7-Dimethyl-8-(D-ribityl)lumazine <=> Riboflavin. 2 6,7-Dimethyl-8-(D-ribityl)lumazine <=> Riboflavin + 5-Amino-6-(1-D-ribitylamino)uracil (R00066, EC 2.5.1.9). Catalysed by riboflavin synthase: ribC (AArcCO_2675).
* FMN <=> FAD. ATP + FMN <=> Diphosphate + FAD (R00161, EC 2.7.7.2). Catalysed by FAD synthetase: tagD (AArcCO_0959).
* 4-Hydroxy-3-polyprenylbenzoate <=> 2-Polyprenylphenol. 2-Polyprenylphenol + CO2 <=> 4-Hydroxy-3-polyprenylbenzoate (R04985, EC 4.1.1.98). Catalysed by flavin prenyltransferase: ubiX.
* D-Mannose 6-phosphate <=> D-Mannose 1-phosphate (R01818, EC 5.4.2.8). Catalysed by phosphomannomutase / phosphoglucomutase: manB4 (AArcCO_1950).
* Indoleglycerol phosphate <=> Indole. Indoleglycerol phosphate <=> Indole + D-Glyceraldehyde 3-phosphate (R02340, EC 4.2.1.20). Catalysed by tryptophan synthase alpha chain: trpA; tryptophan synthase beta chain: trpB, trpB2.
* L-Methionine <=> S-Adenosyl-L-methionine. Orthophosphate + Diphosphate + S-Adenosyl-L-methionine <=> ATP + L-Methionine + H2O (R00177, EC 2.5.1.6). Catalysed by S-adenosylmethionine synthetase: metK (AArcCO_1213).
* Fe-coproporphyrin III <=> Heme. Fe-coproporphyrin III + 2 S-Adenosyl-L-methionine <=> Heme + 2 CO2 + 2 5'-Deoxyadenosine + 2 L-Methionine (R12002, EC 1.3.98.6). Catalysed by AdoMet-dependent heme synthase: AArcCO_1458, AArcCO_1512.
* Fe-coproporphyrin III <=> Heme. Fe-coproporphyrin III + 2 Hydrogen peroxide <=> Heme + 2 CO2 + 4 H2O (R11522, EC 1.3.98.5). Catalysed by hydrogen peroxide-dependent heme synthase: ywfI (AArcCO_1200).
* L-Arogenate <=> L-Phenylalanine. L-Arogenate <=> L-Phenylalanine + H2O + CO2 (R00691, EC 4.2.1.51). Catalysed by prephenate dehydratase: pheA2.
* Acetyl-CoA <=> Malonyl-CoA. ATP + Acetyl-CoA + HCO3- <=> ADP + Orthophosphate + Malonyl-CoA (R00742, EC 6.4.1.2). Catalysed by acetyl-CoA/propionyl-CoA/long-chain acyl-CoA carboxylase, biotin carboxylase, biotin carboxyl carrier protein: AArcCO_0466; acetyl-CoA/propionyl-CoA carboxylase carboxyl transferase subunit: AArcCO_0540; acetyl-CoA/propionyl-CoA carboxylase, PccX subunit: AArcCO_0541.
* Acetaldehyde <=> Acetate. Acetaldehyde + NAD+ + H2O <=> Acetate + NADH + H+ (R00710, EC 1.2.1.3). Catalysed by aldehyde dehydrogenase (NAD+): putA (AArcCO_2292), putA2 (AArcCO_2409).
* Acetate <=> Acetyl-CoA. ATP + Acetate + CoA <=> AMP + Diphosphate + Acetyl-CoA (R00235, EC 6.2.1.1). Catalysed by acetyl-CoA synthetase: acs (AArcCO_1607), acs2 (AArcCO_2347).
* Propanoyl-CoA + Acetyl-CoA <=> 2-Methylacetoacetyl-CoA. Propanoyl-CoA + Acetyl-CoA <=> CoA + 2-Methylacetoacetyl-CoA (R00927, EC 2.3.1.16). Catalysed by acetyl-CoA acyltransferase: paaJ3.
* Malonyl-CoA <=> Dodecanoyl-[acyl-carrier protein]. Malonyl-CoA + Acetyl-CoA <=> Dodecanoyl-[acyl-carrier protein] (R11671). Catalysed by 3-oxoacyl-[acyl-carrier protein] reductase: fabG (AArcCO_0200), fabG4 (AArcCO_0699).
* L-Aspartate <=> Oxaloacetate. L-Aspartate + 2-Oxoglutarate <=> Oxaloacetate + L-Glutamate (R00355, EC 2.6.1.1). Catalysed by aspartate aminotransferase: AArcCO_1605, AArcCO_2005, AArcCO_2279.
* Glycerone phosphate <=> sn-Glycerol 1-phosphate. sn-Glycerol 1-phosphate + NAD+ <=> Glycerone phosphate + NADH + H+ (R05679, EC 1.1.1.261). Catalysed by glycerol-1-phosphate dehydrogenase [NAD(P)+]: gldA (AArcCO_2333).
* sn-Glycerol 1-phosphate <=> 3-(O-Geranylgeranyl)-sn-glycerol 1-phosphate. Geranylgeranyl diphosphate + sn-Glycerol 1-phosphate <=> Diphosphate + 3-(O-Geranylgeranyl)-sn-glycerol 1-phosphate (R04158, EC 2.5.1.41). Catalysed by phosphoglycerol geranylgeranyltransferase: pcrB (AArcCO_1481), pcrB2 (AArcCO_1676).
* 2,3-Bis-(O-geranylgeranyl)-sn-glycerol 1-phosphate <=> CDP-2,3-bis-(O-geranylgeranyl)-sn-glycerol. CTP + 2,3-Bis-(O-geranylgeranyl)-sn-glycerol 1-phosphate <=> Diphosphate + CDP-2,3-bis-(O-geranylgeranyl)-sn-glycerol (R08966, EC 2.7.7.67). Catalysed by CDP-2,3-bis-(O-geranylgeranyl)-sn-glycerol synthase: cdsA (AArcCO_3064).
* CDP-2,3-bis-(O-geranylgeranyl)-sn-glycerol <=> 2,3-Bis-(O-geranylgeranyl)-sn-glycero-1-phospho-L-serine. CDP-2,3-bis-(O-geranylgeranyl)-sn-glycerol + L-Serine <=> CMP + 2,3-Bis-(O-geranylgeranyl)-sn-glycero-1-phospho-L-serine (R10255, EC 2.7.8.38). Catalysed by archaetidylserine synthase: pssA (AArcCO_1520).
* 2,3-Bis-(O-geranylgeranyl)-sn-glycerol 1-phosphate <=> 2,3-Bis-(O-phytanyl)-sn-glycerol 1-phosphate. 2,3-Bis-(O-phytanyl)-sn-glycerol 1-phosphate + 8 NAD+ <=> 2,3-Bis-(O-geranylgeranyl)-sn-glycerol 1-phosphate + 8 NADH + 8 H+ (R10325, EC 1.3.1.101). Catalysed by digeranylgeranylglycerophospholipid reductase: fixC (AArcCO_0174).
* 2,3-Bis-(O-geranylgeranyl)-sn-glycerol 1-phosphate <=> 2,3-Bis-(O-phytanyl)-sn-glycerol 1-phosphate. 2,3-Bis-(O-phytanyl)-sn-glycerol 1-phosphate + 8 NADP+ <=> 2,3-Bis-(O-geranylgeranyl)-sn-glycerol 1-phosphate + 8 NADPH + 8 H+ (R10326, EC 1.3.1.101). Catalysed by digeranylgeranylglycerophospholipid reductase: fixC.
* 2,3-Bis-(O-geranylgeranyl)-sn-glycerol 1-phosphate <=> 2,3-Bis-(O-phytanyl)-sn-glycerol 1-phosphate. 2,3-Bis-(O-phytanyl)-sn-glycerol 1-phosphate + Acceptor <=> 2,3-Bis-(O-geranylgeranyl)-sn-glycerol 1-phosphate + Reduced acceptor (R10331, EC 1.3.7.11). Catalysed by digeranylgeranylglycerophospholipid reductase: fixC.
* Glycerone phosphate <=> sn-Glycerol 1-phosphate. sn-Glycerol 1-phosphate + NADP+ <=> Glycerone phosphate + NADPH + H+ (R05680, EC 1.1.1.261). Catalysed by glycerol-1-phosphate dehydrogenase [NAD(P)+]: gldA.
* Pyruvate <=> Phosphoenolpyruvate. ATP + Pyruvate + H2O <=> AMP + Phosphoenolpyruvate + Orthophosphate (R00199, EC 2.7.9.2). Catalysed by pyruvate, water dikinase: ppsA (AArcCO_2298).
* Pyruvate <=> Phosphoenolpyruvate. ATP + Pyruvate <=> ADP + Phosphoenolpyruvate (R00200, EC 2.7.1.40). Catalysed by pyruvate kinase: pykF (AArcCO_1254).
* Pyruvate <=> Acetyl-CoA. Pyruvate + CoA + NAD+ <=> Acetyl-CoA + CO2 + NADH + H+ (R00209, EC 1.2.1.104). Catalysed by pyruvate dehydrogenase E1 component subunit alpha: acoA (AArcCO_0471), acoA3 (AArcCO_2221); pyruvate dehydrogenase E1 component subunit beta: acoB2 (AArcCO_2222); dihydrolipoyl dehydrogenase: lpd2.
* Pyruvate <=> Acetyl-CoA. 2 Reduced ferredoxin + Acetyl-CoA + CO2 + 2 H+ <=> 2 Oxidized ferredoxin + Pyruvate + CoA (R01196, EC 1.2.7.1, 1.2.7.11). Catalysed by pyruvate ferredoxin oxidoreductase alpha subunit: porA (AArcCO_0209), porA3 (AArcCO_0257), porA5 (AArcCO_0756); pyruvate ferredoxin oxidoreductase beta subunit: porB (AArcCO_0210), porB3 (AArcCO_0256), porB5 (AArcCO_0757); pyruvate ferredoxin oxidoreductase delta subunit: porD2 (AArcCO_0258); pyruvate ferredoxin oxidoreductase gamma subunit: porG (AArcCO_0207), porG3 (AArcCO_0259); 2-oxoglutarate/2-oxoacid ferredoxin oxidoreductase subunit alpha: porA2 (AArcCO_0213), porA4 (AArcCO_0358); 2-oxoglutarate/2-oxoacid ferredoxin oxidoreductase subunit beta: porB2 (AArcCO_0214), porB4 (AArcCO_0359).
* 4-Coumarate <=> 4-Hydroxystyrene. 4-Coumarate <=> 4-Hydroxystyrene + CO2 (R02952, EC 4.1.1.102). Catalysed by flavin prenyltransferase: ubiX.
* Sinapyl alcohol <=> Syringyl lignin (R03919, EC 1.11.1.21). Catalysed by catalase-peroxidase: katG (AArcCO_1784).
* L-Tyrosine <=> 3-(4-Hydroxyphenyl)pyruvate. L-Tyrosine + 2-Oxoglutarate <=> 3-(4-Hydroxyphenyl)pyruvate + L-Glutamate (R00734, EC 2.6.1.1, 2.6.1.9). Catalysed by aspartate aminotransferase: AArcCO_1605, AArcCO_2005, AArcCO_2279; histidinol-phosphate aminotransferase: hisC2.
* Coniferyl alcohol <=> Guaiacyl lignin (R02596, EC 1.11.1.21). Catalysed by catalase-peroxidase: katG.
* 4-Coumaryl alcohol <=> p-Hydroxyphenyl lignin (R04007, EC 1.11.1.21). Catalysed by catalase-peroxidase: katG.
* L-Valine <=> 3-Methyl-2-oxobutanoic acid. L-Valine + H2O + NAD+ <=> 3-Methyl-2-oxobutanoic acid + Ammonia + NADH + H+ (R01434, EC 1.4.1.9). Catalysed by leucine dehydrogenase: gdhA3 (AArcCO_2053).
* L-Isoleucine <=> (S)-3-Methyl-2-oxopentanoic acid. L-Isoleucine + NAD+ + H2O <=> (S)-3-Methyl-2-oxopentanoic acid + Ammonia + NADH + H+ (R02196, EC 1.4.1.9). Catalysed by leucine dehydrogenase: gdhA3.
* 2-Oxoglutarate <=> Succinyl-CoA. 2 Reduced ferredoxin + Succinyl-CoA + CO2 + 2 H+ <=> 2 Oxidized ferredoxin + 2-Oxoglutarate + CoA (R01197, EC 1.2.7.11, 1.2.7.3). Catalysed by 2-oxoglutarate/2-oxoacid ferredoxin oxidoreductase subunit alpha: porA2, porA4; 2-oxoglutarate/2-oxoacid ferredoxin oxidoreductase subunit beta: porB2, porB4; 2-oxoglutarate ferredoxin oxidoreductase subunit delta: AArcCO_0212; 2-oxoglutarate ferredoxin oxidoreductase subunit gamma: porG2 (AArcCO_0215).
* 2-Oxoglutarate <=> Succinyl-CoA. 2-Oxoglutarate + CoA + NAD+ <=> Succinyl-CoA + CO2 + NADH + H+ (R08549, EC 1.2.1.105). Catalysed by dihydrolipoyl dehydrogenase: lpd2.
* Uroporphyrinogen I <=> Coproporphyrinogen I. Uroporphyrinogen I <=> Coproporphyrinogen I + 4 CO2 (R04972, EC 4.1.1.37). Catalysed by uroporphyrinogen decarboxylase: hemE.
* Coproporphyrinogen III <=> Coproporphyrin III. Coproporphyrinogen III + 3 Oxygen <=> Coproporphyrin III + 3 Hydrogen peroxide (R04178, EC 1.3.3.15). Catalysed by protoporphyrinogen/coproporphyrinogen III oxidase: hemY.
* Protoporphyrin <=> Magnesium protoporphyrin. ATP + Protoporphyrin + Magnesium cation + H2O <=> ADP + Orthophosphate + Magnesium protoporphyrin + 2 H+ (R03877, EC 6.6.1.1). Catalysed by magnesium chelatase subunit D: AArcCO_2991.
* Heme <=> Heme O. Heme + H2O + trans,trans-Farnesyl diphosphate <=> Heme O + Diphosphate (R07411, EC 2.5.1.141). Catalysed by heme o synthase: cyoE (AArcCO_0779).
* Heme O <=> Heme A. Heme O + H2O + 2 Acceptor <=> Heme A + 2 Reduced acceptor (R07412, EC 1.17.99.9). Catalysed by heme a synthase: ctaA (AArcCO_2214).
* 3-Phospho-D-glycerate <=> 3-Phospho-D-glyceroyl phosphate. ATP + 3-Phospho-D-glycerate <=> ADP + 3-Phospho-D-glyceroyl phosphate (R01512, EC 2.7.2.3). Catalysed by phosphoglycerate kinase: pgk (AArcCO_0473).
* 3-Phospho-D-glycerate <=> 3-Phosphonooxypyruvate. 3-Phospho-D-glycerate + NAD+ <=> 3-Phosphonooxypyruvate + NADH + H+ (R01513, EC 1.1.1.95). Catalysed by D-3-phosphoglycerate dehydrogenase / 2-oxoglutarate reductase: serA4 (AArcCO_2809).
* L-Serine <=> Pyruvate. L-Serine <=> Pyruvate + Ammonia (R00220, EC 4.3.1.19). Catalysed by threonine dehydratase: ilvA (AArcCO_0351), ilvA2 (AArcCO_2272).
* L-Serine <=> O-Phospho-L-serine. O-Phospho-L-serine + H2O <=> L-Serine + Orthophosphate (R00582, EC 3.1.3.3). Catalysed by phosphoserine phosphatase: serB (AArcCO_0060).
* L-Cystathionine <=> L-Cysteine. L-Cystathionine + H2O <=> L-Cysteine + Ammonia + 2-Oxobutanoate (R01001, EC 4.4.1.1). Catalysed by cystathionine gamma-lyase: metC (AArcCO_0197).
* 2-(2'-Methylthio)ethylmalic acid <=> 3-(2'-Methylthio)ethylmalic acid (R08620, EC 4.2.1.170). Catalysed by 3-isopropylmalate/(R)-2-methylmalate dehydratase large subunit: leuC.
* 2-Oxo-5-methylthiopentanoic acid <=> Homomethionine. 2-Oxo-5-methylthiopentanoic acid + L-Amino acid <=> Homomethionine + 2-Oxo acid (R08622, EC 2.6.1.-). Catalysed by branched-chain amino acid aminotransferase: ilvE, ilvE2.
* L-Homocysteine <=> L-Methionine. 5-Methyltetrahydropteroyltri-L-glutamate + L-Homocysteine <=> Tetrahydropteroyltri-L-glutamate + L-Methionine (R04405, EC 2.1.1.14). Catalysed by 5-methyltetrahydropteroyltriglutamate--homocysteine methyltransferase: metE (AArcCO_1006), metE2 (AArcCO_2255).
* D-Glycerate <=> 2-Phospho-D-glycerate. D-Glycerate + ATP <=> 2-Phospho-D-glycerate + ADP (R08572, EC 2.7.1.165). Catalysed by glycerate 2-kinase: gckA (AArcCO_1598).
* 2-Phospho-D-glycerate <=> Phosphoenolpyruvate. 2-Phospho-D-glycerate <=> Phosphoenolpyruvate + H2O (R00658, EC 4.2.1.11). Catalysed by enolase 1/2/3: eno (AArcCO_1174).
* 2-Phospho-D-glycerate <=> 3-Phospho-D-glycerate (R01518, EC 5.4.2.12). Catalysed by 2,3-bisphosphoglycerate-independent phosphoglycerate mutase: gpmI (AArcCO_1061).
* Ammonia <=> L-Glutamine. L-Glutamine + H2O <=> L-Glutamate + Ammonia (R00256, EC 3.5.1.2, 6.3.5.5). Catalysed by carbamoyl-phosphate synthase large subunit: carB; carbamoyl-phosphate synthase small subunit: carA; phosphoribosylformylglycinamidine synthase subunit PurQ / glutaminase: purL2 (AArcCO_2806).
* L-Proline <=> (S)-1-Pyrroline-5-carboxylate. L-Proline + Quinone <=> (S)-1-Pyrroline-5-carboxylate + Hydroquinone (R01253, EC 1.5.5.2). Catalysed by proline dehydrogenase: putA3 (AArcCO_3072).
* ATP + Glycerol <=> ADP + sn-Glycerol 3-phosphate (R00847, EC 2.7.1.30). Catalysed by glycerol kinase: glpK (AArcCO_1634).
* Links D-Glyceraldehyde and D-Glycerate. D-Glyceraldehyde + NAD+ + H2O <=> D-Glycerate + NADH + H+ (R01752, EC 1.2.1.3). Catalysed by aldehyde dehydrogenase (NAD+): putA, putA2.
* Phosphatidylserine <=> Phosphatidylethanolamine. Phosphatidylserine <=> Phosphatidylethanolamine + CO2 (R02055, EC 4.1.1.65). Catalysed by phosphatidylserine decarboxylase: psd (AArcCO_0337).
* ADP <=> ATP. ATP + NDP <=> ADP + Nucleoside triphosphate (R00331, EC 2.7.4.6). Catalysed by nucleoside-diphosphate kinase: ndk (AArcCO_0933).
* sn-Glycerol 3-phosphate <=> Glycerone phosphate. sn-Glycerol 3-phosphate + FAD <=> Glycerone phosphate + FADH2 (R00848, EC 1.1.5.3). Catalysed by glycerol-3-phosphate dehydrogenase: glpA (AArcCO_1633); glycerol-3-phosphate dehydrogenase subunit B: glpB (AArcCO_1632); glycerol-3-phosphate dehydrogenase subunit C: glpC2 (AArcCO_1631).
* D-Fructose 1,6-bisphosphate <=> Glycerone phosphate + D-Glyceraldehyde 3-phosphate (R01068, EC 4.1.2.13). Catalysed by fructose-bisphosphate aldolase, class I: AArcCO_1579; fructose-bisphosphate aldolase / 2-amino-3,7-dideoxy-D-threo-hept-6-ulosonate synthase: AArcCO_2293.
* D-Glyceraldehyde 3-phosphate <=> Glycerone phosphate (R01015, EC 5.3.1.1). Catalysed by triosephosphate isomerase (TIM): tpiA (AArcCO_2307).
* D-Glyceraldehyde 3-phosphate <=> 3-Phospho-D-glyceroyl phosphate. D-Glyceraldehyde 3-phosphate + Orthophosphate + NAD+ <=> 3-Phospho-D-glyceroyl phosphate + NADH + H+ (R01061, EC 1.2.1.12, 1.2.1.59). Catalysed by glyceraldehyde 3-phosphate dehydrogenase (phosphorylating): gapA (AArcCO_0472); glyceraldehyde-3-phosphate dehydrogenase (NAD(P)+) (phosphorylating): gapA2 (AArcCO_0706).
* D-Glyceraldehyde 3-phosphate <=> 3-Phospho-D-glyceroyl phosphate. D-Glyceraldehyde 3-phosphate + Orthophosphate + NADP+ <=> 3-Phospho-D-glyceroyl phosphate + NADPH + H+ (R01063, EC 1.2.1.59). Catalysed by glyceraldehyde-3-phosphate dehydrogenase (NAD(P)+) (phosphorylating): gapA2.
* D-Ribose 5-phosphate <=> 5-Phospho-alpha-D-ribose 1-diphosphate. ATP + D-Ribose 5-phosphate <=> AMP + 5-Phospho-alpha-D-ribose 1-diphosphate (R01049, EC 2.7.6.1). Catalysed by ribose-phosphate pyrophosphokinase: prsA (AArcCO_2890).
* D-Ribose 5-phosphate <=> D-Ribulose 5-phosphate (R01056, EC 5.3.1.6). Catalysed by ribose 5-phosphate isomerase A: rpiA (AArcCO_0113).
* D-Fructose 6-phosphate <=> D-Fructose 1,6-bisphosphate. D-Fructose 1,6-bisphosphate + H2O <=> D-Fructose 6-phosphate + Orthophosphate (R00762, EC 3.1.3.11). Catalysed by fructose-1,6-bisphosphatase I: fbp (AArcCO_1578).
* L-Aspartate 4-semialdehyde + 6-Deoxy-5-ketofructose 1-phosphate <=> 2-Amino-3,7-dideoxy-D-threo-hept-6-ulosonic acid. L-Aspartate 4-semialdehyde + 6-Deoxy-5-ketofructose 1-phosphate <=> 2-Amino-3,7-dideoxy-D-threo-hept-6-ulosonic acid + Hydroxypyruvaldehyde phosphate (R08568, EC 2.2.1.10). Catalysed by fructose-bisphosphate aldolase / 2-amino-3,7-dideoxy-D-threo-hept-6-ulosonate synthase: AArcCO_2293.
* 2-Amino-3,7-dideoxy-D-threo-hept-6-ulosonic acid <=> 3-Dehydroquinate. 2-Amino-3,7-dideoxy-D-threo-hept-6-ulosonic acid + H2O + NAD+ <=> 3-Dehydroquinate + Ammonia + NADH + H+ (R08569, EC 1.4.1.24). Catalysed by 3-dehydroquinate synthase II: AArcCO_2331.
* 2-Oxoadipate <=> Glutaryl-CoA. 2-Oxoadipate + CoA + NAD+ <=> Glutaryl-CoA + CO2 + NADH + H+ (R01933, EC 1.2.1.-). Catalysed by dihydrolipoyl dehydrogenase: lpd2.
* Glutaryl-CoA <=> Crotonoyl-CoA. Glutaryl-CoA + Electron-transferring flavoprotein <=> Crotonoyl-CoA + Reduced electron-transferring flavoprotein + CO2 (R02488, EC 1.3.8.6). Catalysed by glutaryl-CoA dehydrogenase: caiA (AArcCO_0293).
* Indole <=> L-Tryptophan. L-Serine + Indole <=> L-Tryptophan + H2O (R00674, EC 4.2.1.20). Catalysed by tryptophan synthase alpha chain: trpA; tryptophan synthase beta chain: trpB, trpB2.
* L-Arginine <=> Urea + L-Ornithine. L-Arginine + H2O <=> L-Ornithine + Urea (R00551, EC 3.5.3.1). Catalysed by arginase: speB (AArcCO_2174).
* L-Arginine <=> Agmatine. L-Arginine <=> Agmatine + CO2 (R00566, EC 4.1.1.19). Catalysed by arginine decarboxylase: pdaD (AArcCO_2141).
* Agmatine <=> Putrescine. Agmatine + H2O <=> Putrescine + Urea (R01157, EC 3.5.3.11). Catalysed by agmatinase: speB3 (AArcCO_2597).
* Propanoyl-CoA <=> (S)-Methylmalonyl-CoA. ATP + Propanoyl-CoA + HCO3- <=> ADP + Orthophosphate + (S)-Methylmalonyl-CoA (R01859, EC 6.4.1.3). Catalysed by acetyl-CoA/propionyl-CoA/long-chain acyl-CoA carboxylase, biotin carboxylase, biotin carboxyl carrier protein: AArcCO_0466; acetyl-CoA/propionyl-CoA carboxylase carboxyl transferase subunit: AArcCO_0540; acetyl-CoA/propionyl-CoA carboxylase, PccX subunit: AArcCO_0541.
* Prephenate <=> 3-(4-Hydroxyphenyl)pyruvate. Prephenate + NAD+ <=> 3-(4-Hydroxyphenyl)pyruvate + CO2 + NADH + H+ (R01728, EC 1.3.1.12). Catalysed by prephenate dehydrogenase: tyrA (AArcCO_1057).
* Isocitrate <=> Oxalosuccinate. Isocitrate + NADP+ <=> Oxalosuccinate + NADPH + H+ (R01899, EC 1.1.1.42). Catalysed by isocitrate dehydrogenase: icd (AArcCO_1833).
* Oxalosuccinate <=> 2-Oxoglutarate. Oxalosuccinate <=> 2-Oxoglutarate + CO2 (R00268, EC 1.1.1.42). Catalysed by isocitrate dehydrogenase: icd.
* (S)-Malate <=> Fumarate. (S)-Malate <=> Fumarate + H2O (R01082, EC 4.2.1.2). Catalysed by fumarate hydratase, class II: fumC (AArcCO_2516).
* D-Glucose 1-phosphate <=> alpha-D-Glucose 6-phosphate (R00959, EC 5.4.2.2). Catalysed by phosphomannomutase / phosphoglucomutase: manB4.
* alpha-D-Glucose 6-phosphate <=> beta-D-Glucose 6-phosphate (R02739, EC 5.3.1.9). Catalysed by glucose-6-phosphate isomerase: pgi (AArcCO_0895).
* 6-Phospho-D-gluconate <=> D-Ribulose 5-phosphate. 6-Phospho-D-gluconate + NADP+ <=> D-Ribulose 5-phosphate + CO2 + NADPH + H+ (R01528, EC 1.1.1.44). Catalysed by 6-phosphogluconate dehydrogenase: gnd (AArcCO_2244).
* 6-Phospho-D-gluconate <=> D-Ribulose 5-phosphate. 6-Phospho-D-gluconate + NAD+ <=> D-Ribulose 5-phosphate + CO2 + NADH + H+ (R10221, EC 1.1.1.343). Catalysed by 6-phosphogluconate dehydrogenase: gnd.
* beta-D-Glucose 6-phosphate <=> D-Glucono-1,5-lactone 6-phosphate. beta-D-Glucose 6-phosphate + NAD+ <=> D-Glucono-1,5-lactone 6-phosphate + NADH + H+ (R10907, EC 1.1.1.388). Catalysed by NAD+ dependent glucose-6-phosphate dehydrogenase: wcaG (AArcCO_0262).
* alpha-D-Glucose 6-phosphate <=> beta-D-Fructose 6-phosphate (R02740, EC 5.3.1.9). Catalysed by glucose-6-phosphate isomerase: pgi.
* alpha-D-Glucose 6-phosphate <=> D-Fructose 6-phosphate (R13199, EC 5.3.1.9). Catalysed by glucose-6-phosphate isomerase: pgi.
* D-Glucose 1-phosphate <=> D-Glucose 6-phosphate (R08639, EC 5.4.2.2). Catalysed by phosphomannomutase / phosphoglucomutase: manB4.
* D-Glucose 6-phosphate <=> D-Glucose. ATP + D-Glucose <=> ADP + D-Glucose 6-phosphate (R00299, EC 2.7.1.2). Catalysed by glucokinase: nagC (AArcCO_3014).
* D-Glucose 6-phosphate <=> D-Fructose 6-phosphate (R00771, EC 5.3.1.9). Catalysed by glucose-6-phosphate isomerase: pgi.
* 1D-myo-Inositol 3-phosphate <=> myo-Inositol. 1D-myo-Inositol 3-phosphate + H2O <=> myo-Inositol + Orthophosphate (R01187, EC 3.1.3.25). Catalysed by myo-inositol-1(or 4)-monophosphatase: suhB (AArcCO_1196).
* Starch <=> D-Glucose 1-phosphate. Starch + Orthophosphate <=> Amylose + D-Glucose 1-phosphate (R02111, EC 2.4.1.1). Catalysed by 4-alpha-glucanotransferase: malQ (AArcCO_0494).
* Starch <=> Maltose + Dextrin. Starch <=> Dextrin + Maltose (R02112, EC 3.2.1.1). Catalysed by maltose alpha-D-glucosyltransferase / alpha-amylase: amyA4 (AArcCO_1157).
* Maltodextrin <=> Maltose. Maltodextrin + H2O <=> Maltose (R11262, EC 3.2.1.1). Catalysed by maltose alpha-D-glucosyltransferase / alpha-amylase: amyA4.
* L-Homoserine <=> O-Succinyl-L-homoserine. Succinyl-CoA + L-Homoserine <=> CoA + O-Succinyl-L-homoserine (R01777, EC 2.3.1.46). Catalysed by homoserine O-acetyltransferase/O-succinyltransferase: met2 (AArcCO_0237).
* Succinate <=> Succinyl-CoA. ATP + Succinate + CoA <=> ADP + Orthophosphate + Succinyl-CoA (R00405, EC 6.2.1.5). Catalysed by succinyl-CoA synthetase alpha subunit: sucD (AArcCO_0713); succinyl-CoA synthetase beta subunit: sucC (AArcCO_0712).
* Succinate <=> Fumarate. Quinone + Succinate <=> Hydroquinone + Fumarate (R02164, EC 1.3.5.1). Catalysed by succinate dehydrogenase flavoprotein subunit: sdhA (AArcCO_0754), sdhA2 (AArcCO_0755); succinate dehydrogenase iron-sulfur subunit: frdB (AArcCO_0753); succinate dehydrogenase cytochrome b subunit: sdhC (AArcCO_0751); succinate dehydrogenase membrane anchor subunit: sdhD (AArcCO_0752).
* L-Threonine <=> Glycine. L-Threonine <=> Glycine + Acetaldehyde (R00751, EC 4.1.2.48). Catalysed by threonine aldolase: wecE (AArcCO_2621).
* L-Threonine <=> 2-Oxobutanoate. L-Threonine <=> 2-Oxobutanoate + Ammonia (R00996, EC 4.3.1.19). Catalysed by threonine dehydratase: ilvA, ilvA2.
* Penicillin <=> 6-Aminopenicillanate. Penicillin + H2O <=> Carboxylate + 6-Aminopenicillanate (R02170, EC 3.5.1.11). Catalysed by penicillin G amidase: pvdQ (AArcCO_0904).
* Fe-coproporphyrin III <=> Coproporphyrin III. Fe-coproporphyrin III + 2 H+ <=> Coproporphyrin III + Fe2+ (R11329, EC 4.99.1.9). Catalysed by protoporphyrin/coproporphyrin ferrochelatase: hemH.
* AMP <=> ADP. ATP + AMP <=> 2 ADP (R00127, EC 2.7.4.3). Catalysed by adenylate kinase: adk (AArcCO_1742), adkA (AArcCO_2217); adenylate kinase: fap7 (AArcCO_2311).
* IMP <=> 1-(5'-Phosphoribosyl)-5-formamido-4-imidazolecarboxamide. IMP + H2O <=> 1-(5'-Phosphoribosyl)-5-formamido-4-imidazolecarboxamide (R01127, EC 3.5.4.10). Catalysed by IMP cyclohydrolase: purO (AArcCO_2836).
* IMP <=> Xanthosine 5'-phosphate. IMP + NAD+ + H2O <=> Xanthosine 5'-phosphate + NADH + H+ (R01130, EC 1.1.1.205). Catalysed by IMP dehydrogenase: guaB (AArcCO_1788), guaB2 (AArcCO_2958).
* Xanthosine 5'-phosphate <=> Xanthosine. Xanthosine 5'-phosphate + H2O <=> Xanthosine + Orthophosphate (R02719, EC 3.1.3.5). Catalysed by 5'/3'-nucleotidase: surE (AArcCO_1296), surE2 (AArcCO_1419), surE3 (AArcCO_2305).
* L-Asparagine <=> L-Aspartate. L-Asparagine + H2O <=> L-Aspartate + Ammonia (R00485, EC 3.5.1.1). Catalysed by L-asparaginase: ansB2 (AArcCO_1748); L-asparaginase / beta-aspartyl-peptidase: iaaA (AArcCO_1832).
* L-Asparagine <=> L-Aspartate. ATP + L-Aspartate + L-Glutamine + H2O <=> AMP + Diphosphate + L-Asparagine + L-Glutamate (R00578, EC 6.3.5.4). Catalysed by asparagine synthase (glutamine-hydrolysing): asnB2 (AArcCO_2179).
* N-Acetylornithine <=> L-Ornithine. N-Acetylornithine + H2O <=> Acetate + L-Ornithine (R00669, EC 3.5.1.16). Catalysed by acetylornithine deacetylase: argE5 (AArcCO_2619).
* Ethanol <=> Acetaldehyde. Ethanol + NAD+ <=> Acetaldehyde + NADH + H+ (R00754, EC 1.1.1.1). Catalysed by alcohol dehydrogenase, propanol-preferring: adhP (AArcCO_2002), adhP2 (AArcCO_2542).
* 5-Phosphoribosylamine <=> 5-Phospho-alpha-D-ribose 1-diphosphate. 5-Phosphoribosylamine + Diphosphate + L-Glutamate <=> L-Glutamine + 5-Phospho-alpha-D-ribose 1-diphosphate + H2O (R01072, EC 2.4.2.14). Catalysed by amidophosphoribosyltransferase: purF (AArcCO_1160).
* L-Leucine <=> 4-Methyl-2-oxopentanoate. L-Leucine + H2O + NAD+ <=> 4-Methyl-2-oxopentanoate + Ammonia + NADH + H+ (R01088, EC 1.4.1.9). Catalysed by leucine dehydrogenase: gdhA3.
* L-Leucine <=> 4-Methyl-2-oxopentanoate. L-Leucine + 2-Oxoglutarate <=> 4-Methyl-2-oxopentanoate + L-Glutamate (R01090, EC 2.6.1.42). Catalysed by branched-chain amino acid aminotransferase: ilvE, ilvE2.
* Butanoyl-CoA <=> Crotonoyl-CoA. Butanoyl-CoA + FAD <=> FADH2 + Crotonoyl-CoA (R01175, EC 1.3.8.7). Catalysed by acyl-CoA dehydrogenase: caiA2 (AArcCO_0536).
* beta-D-Glucose <=> beta-D-Glucose 6-phosphate. ATP + beta-D-Glucose <=> ADP + beta-D-Glucose 6-phosphate (R01600, EC 2.7.1.2). Catalysed by glucokinase: nagC.
* alpha-D-Glucose <=> alpha-D-Glucose 6-phosphate. ATP + alpha-D-Glucose <=> ADP + alpha-D-Glucose 6-phosphate (R01786, EC 2.7.1.2). Catalysed by glucokinase: nagC.
* (S)-2-Methylbutanoyl-CoA <=> 2-Methylbut-2-enoyl-CoA. (S)-2-Methylbutanoyl-CoA + Acceptor <=> 2-Methylbut-2-enoyl-CoA + Reduced acceptor (R03172, EC 1.3.8.7). Catalysed by acyl-CoA dehydrogenase: caiA2.
* 5-Phosphoribosylamine <=> 5'-Phosphoribosylglycinamide. ATP + 5-Phosphoribosylamine + Glycine <=> ADP + Orthophosphate + 5'-Phosphoribosylglycinamide (R04144, EC 6.3.4.13). Catalysed by phosphoribosylamine---glycine ligase: purD (AArcCO_0809), purD3 (AArcCO_1253).
* 5'-Phosphoribosylglycinamide <=> 5'-Phosphoribosyl-N-formylglycinamide. 10-Formyltetrahydrofolate + 5'-Phosphoribosylglycinamide <=> Tetrahydrofolate + 5'-Phosphoribosyl-N-formylglycinamide (R04325, EC 2.1.2.2). Catalysed by phosphoribosylglycinamide/phosphoribosylaminoimidazolecarboxamide formyltransferase: purH (AArcCO_1695).
* 5'-Phosphoribosyl-N-formylglycinamide <=> 2-(Formamido)-N1-(5'-phosphoribosyl)acetamidine. ATP + 5'-Phosphoribosyl-N-formylglycinamide + L-Glutamine + H2O <=> ADP + Orthophosphate + 2-(Formamido)-N1-(5'-phosphoribosyl)acetamidine + L-Glutamate (R04463, EC 6.3.5.3). Catalysed by phosphoribosylformylglycinamidine synthase subunit PurS: purS (AArcCO_2805); phosphoribosylformylglycinamidine synthase subunit PurQ / glutaminase: purL2; phosphoribosylformylglycinamidine synthase subunit PurL: purL (AArcCO_2181).
* 2-(Formamido)-N1-(5'-phosphoribosyl)acetamidine <=> Aminoimidazole ribotide. ATP + 2-(Formamido)-N1-(5'-phosphoribosyl)acetamidine <=> ADP + Orthophosphate + Aminoimidazole ribotide (R04208, EC 6.3.3.1). Catalysed by phosphoribosylformylglycinamidine cyclo-ligase: purM (AArcCO_1120).
* Aminoimidazole ribotide <=> 5-Carboxyamino-1-(5-phospho-D-ribosyl)imidazole. ATP + Aminoimidazole ribotide + HCO3- <=> ADP + Orthophosphate + 5-Carboxyamino-1-(5-phospho-D-ribosyl)imidazole (R07404, EC 6.3.4.18). Catalysed by 5-(carboxyamino)imidazole ribonucleotide synthase: purK (AArcCO_2275).
* 5-Carboxyamino-1-(5-phospho-D-ribosyl)imidazole <=> 1-(5-Phospho-D-ribosyl)-5-amino-4-imidazolecarboxylate (R07405, EC 5.4.99.18). Catalysed by 5-(carboxyamino)imidazole ribonucleotide mutase: purE (AArcCO_2274).
* 1-(5-Phospho-D-ribosyl)-5-amino-4-imidazolecarboxylate <=> 1-(5'-Phosphoribosyl)-5-amino-4-(N-succinocarboxamide)-imidazole. ATP + 1-(5-Phospho-D-ribosyl)-5-amino-4-imidazolecarboxylate + L-Aspartate <=> ADP + Orthophosphate + 1-(5'-Phosphoribosyl)-5-amino-4-(N-succinocarboxamide)-imidazole (R04591, EC 6.3.2.6). Catalysed by phosphoribosylaminoimidazole-succinocarboxamide synthase: purC (AArcCO_2021).
* 1-(5'-Phosphoribosyl)-5-amino-4-(N-succinocarboxamide)-imidazole <=> 1-(5'-Phosphoribosyl)-5-amino-4-imidazolecarboxamide. 1-(5'-Phosphoribosyl)-5-amino-4-(N-succinocarboxamide)-imidazole <=> Fumarate + 1-(5'-Phosphoribosyl)-5-amino-4-imidazolecarboxamide (R04559, EC 4.3.2.2). Catalysed by adenylosuccinate lyase: purB (AArcCO_1694).
* 1-(5'-Phosphoribosyl)-5-amino-4-imidazolecarboxamide <=> 1-(5'-Phosphoribosyl)-5-formamido-4-imidazolecarboxamide. 10-Formyltetrahydrofolate + 1-(5'-Phosphoribosyl)-5-amino-4-imidazolecarboxamide <=> Tetrahydrofolate + 1-(5'-Phosphoribosyl)-5-formamido-4-imidazolecarboxamide (R04560, EC 2.1.2.3). Catalysed by phosphoribosylglycinamide/phosphoribosylaminoimidazolecarboxamide formyltransferase: purH.
* Very-long-chain acyl-CoA <=> Very-long-chain alpha-carboxyacyl-CoA. ATP + Very-long-chain acyl-CoA + HCO3- <=> ADP + Orthophosphate + Very-long-chain alpha-carboxyacyl-CoA (R13256, EC 6.4.1.-). Catalysed by acetyl-CoA/propionyl-CoA/long-chain acyl-CoA carboxylase, biotin carboxylase, biotin carboxyl carrier protein: AArcCO_0466.
* D-Fructose <=> D-Fructose 6-phosphate. ATP + D-Fructose <=> ADP + D-Fructose 6-phosphate (R00760, EC 2.7.1.4). Catalysed by fructokinase: rbsK3 (AArcCO_1007).
* Sucrose <=> D-Fructose. Sucrose + H2O <=> D-Fructose + D-Glucose (R00801, EC 3.2.1.26). Catalysed by beta-fructofuranosidase: sacC (AArcCO_0992).
* Prephytoene diphosphate <=> all-trans-Phytoene + Diphosphate (R07270, EC 2.5.1.32). Catalysed by 15-cis-phytoene synthase: erg9.
* Enzyme N6-(dihydrolipoyl)lysine + NAD+ <=> Enzyme N6-(lipoyl)lysine + NADH + H+ (R07618, EC 1.8.1.4). Catalysed by dihydrolipoyl dehydrogenase: lpd2.

Other genes on the map
* argB (AArcCO_0043): Acetylglutamate kinase [K05828; EC 2.7.2.17, 2.7.2.19]
* argC (AArcCO_0044): Acetylglutamate semialdehyde dehydrogenase [K05829; EC 1.2.1.103, 1.2.1.106]
* argD (AArcCO_0042): Ornithine/acetylornithine aminotransferase [K05830; EC 2.6.1.118, 2.6.1.124]
* AArcCO_2019: Enzyme related to plant Lysine-oxoglutarate reductase/Saccharopine dehydrogenase [K28013; EC 4.3.1.12]

Modules complete in this genome
* Valine/isoleucine biosynthesis, pyruvate => valine / 2-oxobutanoate => isoleucine (M00019)
* Cysteine biosynthesis, serine => cysteine (M00021)
* Tryptophan biosynthesis, chorismate => tryptophan (M00023)
* C10-C20 isoprenoid biosynthesis, bacteria (M00364)
* C10-C20 isoprenoid biosynthesis, archaea (M00365)
* Threonine biosynthesis, aspartate => homoserine => threonine (M00018)
* Leucine biosynthesis, 2-oxoisovalerate => 2-oxoisocaproate (M00432)
* C5 isoprenoid biosynthesis, mevalonate pathway, archaea (M00849)
* Bacterioruberin biosynthesis, archaea, lycopene => bacterioruberin (M01041)

Related pathways
* Glycolysis / Gluconeogenesis; Citrate cycle (TCA cycle); Pentose phosphate pathway; Ubiquinone and other terpenoid-quinone biosynthesis; Arginine biosynthesis; Alanine, aspartate and glutamate metabolism; Glycine, serine and threonine metabolism; Cysteine and methionine metabolism; Valine, leucine and isoleucine degradation; Valine, leucine and isoleucine biosynthesis; Lysine biosynthesis; Histidine metabolism; Cyanoamino acid metabolism; Glycerophospholipid metabolism; Glyoxylate and dicarboxylate metabolism; Butanoate metabolism; Riboflavin metabolism; Porphyrin metabolism; Terpenoid backbone biosynthesis
